Valine, leucine and isoleucine biosynthesis in Prevotella sp. P5-50
Subsystem of 2024217.0 (lanl/friendlyNets), a genome-scale metabolic model of Prevotella sp. P5-50. It holds 12 reactions and 9 genes.
The model file names no subsystems; reactions are grouped by the subsystem or pathway that their identifiers have in BiGG, VMH, KEGG or MetaCyc, so a group may be only a fragment of its pathway.

- H2O + Acetyl-CoA + 3-Methyl-2-oxobutanoate -> 2-Isopropylmalate + CoA + H+ in the cytosol. acetyl-CoA:3-methyl-2-oxobutanoate C-acetyltransferase (thioester-hydrolysing, carboxymethyl-forming) (EC 2.3.3.13, 4.1.3.12), encoded by WP_094390225.1.
- 2-Isopropylmalate <-> H2O + 2-Isopropylmaleate in the cytosol. 2-Isopropylmalate hydro-lyase (EC 4.2.1.33), encoded by WP_094436213.1 or WP_094390226.1 or (WP_094436213.1 and WP_094390226.1).
- 3-Isopropylmalate <-> 2-Isopropylmaleate + H2O in the cytosol. 3-Isopropylmalate hydro-lyase (EC 4.2.1.33), encoded by WP_094436213.1 or WP_094390226.1 or (WP_094436213.1 and WP_094390226.1).
- NAD + 3-Isopropylmalate <-> 2-isopropyl-3-oxosuccinate + NADH + H+ in the cytosol. 3-Isopropylmalate:NAD+ oxidoreductase (EC 1.1.1.85), encoded by WP_094390229.1.
- H+ + 2-isopropyl-3-oxosuccinate -> CO2 + 4MOP in the cytosol. 2-Oxo-4-methyl-3-carboxypentanoate decarboxylation, no gene assigned.
- 2-Oxobutyrate + NADH + CO2 <-> D-erythro-3-Methylmalate + NAD in the cytosol. (2R,3S)-3-methylmalate:NAD+ oxidoreductase (EC 1.1.1.85), encoded by WP_094390229.1.
- NADP + 2,3-Dihydroxy-isovalerate <-> 2-Oxo-3-hydroxyisovalerate + NADPH + H+ in the cytosol. (R)-2,3-Dihydroxy-3-methylbutanoate:NADP+ oxidoreductase (isomerizing) (EC 1.1.1.86), encoded by WP_094389402.1.
- H2O + Pyruvate + Acetyl-CoA -> D-Citramalate + CoA + H+ in the cytosol. rxn05109 (EC 2.3.1.182), encoded by WP_094390228.1.
- Pyruvate + H+ + 2-Oxobutyrate -> 2-Aceto-2-hydroxybutanoate + CO2 in the cytosol. pyruvate:2-oxobutanoate acetaldehydetransferase (decarboxylating) (EC 2.2.1.6), encoded by WP_094435986.1 or WP_173815139.1.
- 2-Aceto-2-hydroxybutanoate -> (R)-3-Hydroxy-3-methyl-2-oxopentanoate in the cytosol. (S)-2-Aceto-2-hydroxybutanoate:NADP+ oxidoreductase (isomerizing) (EC 1.1.1.86, 5.4.99.3), no gene assigned.
- NADPH + H+ + (R)-3-Hydroxy-3-methyl-2-oxopentanoate -> NADP + 2,3-Dihydroxy-3-methylvalerate in the cytosol. (R)-2,3-Dihydroxy-3-methylpentanoate:NADP+ oxidoreductase (isomerizing) (EC 1.1.1.86), no gene assigned.
- 2,3-Dihydroxy-3-methylvalerate -> H2O + 3MOP in the cytosol. (R)-2,3-Dihydroxy-3-methylpentanoate hydro-lyase (EC 4.2.1.9), encoded by WP_094435982.1.